Pathway: Styrene degradation - Mucilaginibacter sp. PAMC 26640
KEGG pathway mup00643
Organism: Mucilaginibacter sp. PAMC 26640 (Prokaryotes > Bacteria > Bacteroidota > Mucilaginibacter)
Genes are placed on KEGG's reference pathway by orthology. The organism may not use every step.
Class: Metabolism > Xenobiotics biodegradation and metabolism

Reactions:
Homogentisate => 4-Maleylacetoacetate. Homogentisate + Oxygen <=> 4-Maleylacetoacetate (R02519, EC 1.13.11.5). Catalysed by homogentisate 1,2-dioxygenase: A0256_11250.
Acrylamide => Acrylic acid. Acrylic acid + Ammonia <=> Acrylamide + H2O (R05551, EC 3.5.1.4). Catalysed by amidase: A0256_21245.
3-Vinylcatechol => 2-Hydroxy-6-oxoocta-2,4,7-trienoate. 3-Vinylcatechol + Oxygen <=> 2-Hydroxy-6-oxoocta-2,4,7-trienoate (R05404, EC 1.13.11.2). Catalysed by catechol 2,3-dioxygenase: A0256_24200.
2-Phenylacetamide => Phenylacetic acid. 2-Phenylacetamide + H2O <=> Phenylacetic acid + Ammonia (R02540, EC 3.5.1.4). Catalysed by amidase: A0256_21245.
